Vibrio vulnificus YJ016 (ModelSEED/ProjectNotebooks): Valine, leucine and isoleucine degradation
Organism: Vibrio vulnificus YJ016
20 reactions and 15 genes.
The model file names no subsystems; reactions are grouped by the subsystem or pathway that their identifiers have in BiGG, VMH, KEGG or MetaCyc, so a group may be only a fragment of its pathway.

1. L-Valine:2-oxoglutarate aminotransferase (rxn00903), EC 2.6.1.42, 2.6.1.6
   2-Oxoglutarate + L-Valine <=> L-Glutamate + 3-Methyl-2-oxobutanoate  (cytosol)
   Genes: peg_3308

2. L-Leucine:2-oxoglutarate aminotransferase (rxn00806), EC 2.6.1.42, 2.6.1.6, 2.6.1.67
   L-Leucine + 2-Oxoglutarate <=> L-Glutamate + 4MOP  (cytosol)
   Genes: peg_3308

3. L-Isoleucine:2-oxoglutarate aminotransferase (rxn01575), EC 2.6.1.42
   2-Oxoglutarate + L-Isoleucine <=> 3MOP + L-Glutamate  (cytosol)
   Genes: peg_3308

4. rxn07434, EC 1.2.4.4
   3MOP + H+ + TPP => CO2 + 2-Methyl-1-hydroxybutyl-TPP  (cytosol)
   Genes: peg_4348 and peg_4349

5. rxn07435, EC 1.2.4.4
   Lipoamide + 2-Methyl-1-hydroxybutyl-TPP <=> S-(2-Methylbutanoyl)-dihydrolipoamide-E + TPP  (cytosol)
   Genes: peg_4348 and peg_4349

6. rxn07433, EC 1.2.4.4
   3-Methyl-1-hydroxybutyl-TPP + Lipoamide <=> S-(3-Methylbutanoyl)-dihydrolipoamide-E + TPP  (cytosol)
   Genes: peg_4348 and peg_4349

7. rxn07432, EC 1.2.4.4
   H+ + 4MOP + TPP => 3-Methyl-1-hydroxybutyl-TPP + CO2  (cytosol)
   Genes: peg_4348 and peg_4349

8. rxn07431, EC 1.2.4.4
   Lipoamide + 2-Methyl-1-hydroxypropyl-TPP <=> S-(2-Methylpropionyl)-dihydrolipoamide + TPP  (cytosol)
   Genes: peg_4348 and peg_4349

9. rxn07430, EC 1.2.4.4
   H+ + TPP + 3-Methyl-2-oxobutanoate => CO2 + 2-Methyl-1-hydroxypropyl-TPP  (cytosol)
   Genes: peg_4348 and peg_4349

10. 2-methylpropanoyl-CoA:enzyme N6-(dihydrolipoyl)lysine (rxn01925), EC 2.3.1.168
   Isobutyryl-CoA + Dihydrolipoamide <=> S-(2-Methylpropionyl)-dihydrolipoamide + CoA  (cytosol)
   Genes: peg_4350

11. 3-methylbutanoyl-CoA:enzyme N6-(dihydrolipoyl)lysine (rxn06586), EC 2.3.1.168
   Isovaleryl-CoA + Dihydrolipoamide <=> CoA + S-(3-Methylbutanoyl)-dihydrolipoamide-E  (cytosol)
   Genes: peg_4350

12. (S)-2-methylbutanoyl-CoA:enzyme N6-(dihydrolipoyl)lysine (rxn06335), EC 2.3.1.168
   2-Methylbutyryl-CoA + Dihydrolipoamide <=> CoA + S-(2-Methylbutanoyl)-dihydrolipoamide-E  (cytosol)
   Genes: peg_4350

13. (2S,3S)-3-hydroxy-2-methylbutanoyl-CoA:NAD+ oxidoreductase (rxn02933), EC 1.1.1.178, 1.1.1.35
   2-methyl-3-hydroxy-butyryl-CoA + NAD <=> 2-Methylacetoacetyl-CoA + H+ + NADH  (cytosol)
   Genes: peg_98 or peg_4366 or peg_2508

14. Propanoyl-CoA:acetyl-CoA C-acyltransferase (rxn00676), EC 2.3.1.16, 2.3.1.9
   Propionyl-CoA + Acetyl-CoA <=> 2-Methylacetoacetyl-CoA + CoA  (cytosol)
   Genes: peg_2509 or peg_5344 or peg_97 or peg_4537

15. (2S,3S)-3-Hydroxy-2-methylbutanoyl-CoA hydro-liase (rxn02934), EC 4.2.1.17
   2-methyl-3-hydroxy-butyryl-CoA <=> H2O + Tiglyl-CoA  (cytosol)
   Genes: peg_98 or peg_4366 or peg_2508

16. (S)-3-Hydroxyisobutyryl-CoA hydro-lyase (rxn02949), EC 4.2.1.17
   H2O + Methacrylyl-CoA <=> (S)-3-Hydroxyisobutyryl-CoA  (cytosol)
   Genes: peg_98 or peg_4366 or peg_2508

17. (S)-3-Hydroxyisobutyryl-CoA hydrolase (rxn03433), EC 3.1.2.4
   H2O + (S)-3-Hydroxyisobutyryl-CoA => H+ + CoA + 3-Hydroxyisobutyrate  (cytosol)
   Genes: peg_4367

18. 3-Methylbutanoyl-CoA:(acceptor) 2,3-oxidoreductase (rxn02866), EC 1.3.8.4, 1.3.99.10, 1.3.99.3
   Isovaleryl-CoA + FAD <=> Dimethylacryloyl-CoA + FADH2  (cytosol)
   Genes: peg_5073

19. 3-Methylcrotonoyl-CoA:carbon-dioxide ligase (ADP-forming) (rxn02889), EC 6.4.1.4
   Dimethylacryloyl-CoA + ATP + H2CO3 <=> H+ + 3-Methylglutaconyl-CoA + Phosphate + ADP  (cytosol)
   Genes: peg_4374

20. (S)-3-Hydroxy-3-methylglutaryl-CoA hydro-lyase (rxn01504), EC 4.2.1.18
   HMG-CoA <=> H2O + 3-Methylglutaconyl-CoA  (cytosol)
   Genes: peg_4375

Genes: peg_3308, peg_98, peg_4366, peg_2508, peg_4367, peg_4350, peg_4348, peg_4349, peg_2509, peg_5344, peg_97, peg_4537, peg_5073, peg_4375, peg_4374